Cardiolipin Biosynthesis CL(16:1(9Z)/16:0/16:1(9Z)/14:0) (SMP0671848)

Organism: Escherichia coli DORA_B_14
Category: Metabolite Pathway / Metabolic
Propagated by homology from SMP0641464

Description:
Phospholipids are membrane components in E. coli. The major phospholipids of E. coli are phosphatidylethanolamine, phosphatidylglycerol, and cardiolipin. All phospholipids contain sn-glycerol-3-phosphate esterified with fatty acids at the sn-1 and sn-2 positions. The reaction starts from a glycerone phosphate (dihydroxyacetone phosphate) produced in glycolysis. The glycerone phosphate is transformed into an sn-glycerol 3-phosphate (glycerol 3 phosphate) by NADPH-driven glycerol-3-phosphate dehydrogenase. sn-Glycerol 3-phosphate is transformed to a 1-acyl-sn-glycerol 3-phosphate (lysophosphatidic acid). This can be achieved by an sn-glycerol-3-phosphate acyltransferase that interacts either with a long-chain acyl-CoA or with an acyl-[acp]. The 1-acyl-sn-glycerol 3-phosphate is transformed into a 1,2-diacyl-sn-glycerol 3-phosphate (phosphatidic acid) through a 1-acylglycerol-3-phosphate O-acyltransferase. This compound is then converted into a CPD-diacylglycerol through a CTP phosphatidate cytididyltransferase. CPD-diacylglycerol can be transformed either into an L-1-phosphatidylserine or an L-1-phosphatidylglycerol-phosphate through a phosphatidylserine synthase or a phosphatidylglycerophosphate synthase, respectively. The L-1-phosphatidylserine transforms into L-1-phosphatidylethanolamine through a phosphatidylserine decarboxylase. On the other hand, L-1-phosphatidylglycerol-phosphate gets transformed into an L-1-phosphatidyl-glycerol through a phosphatidylglycerophosphatase. These 2 products combine to produce a cardiolipin and an ethanolamine. The L-1 phosphatidyl-glycerol can also interact with cardiolipin synthase resulting in a glycerol and a cardiolipin.

References:
PMID 8041620, PMID 9278503, PMID 16738553, PMID 10074094, PMID 6251087, PMID 6997313, PMID 1557036, PMID 2995358, PMID 2002065, PMID 9205837, PMID 3042771, PMID 7610040, PMID 2846511, PMID 8940025, PMID 9097039, PMID 2846510, PMID 8905232